Chondroitin / heparan sulfate biosynthesis in an organism or community that the file does not name
Subsystem of workspaceWorkingMsiModel25Aug (franciscozorrilla/Chalmers-iGEM2018), a genome-scale metabolic model of an organism or community that the file does not name. It holds 45 reactions and 43 genes.

1. HMR_7200, EC 2.4.2.26
   [protein]-L-serine + UDP-xylose -> UDP + Xyl-L-Ser-[protein]  (system)
   Genes: XYLT2 or XYLT1

2. HMR_7202, EC 2.4.1.133
   UDP-galactose + Xyl-L-Ser-[protein] -> Gal-Xyl-L-Ser-[protein] + UDP  (system)
   Genes: B4GALT7

3. HMR_7203, EC 2.4.1.134
   Gal-Xyl-L-Ser-[protein] + UDP-galactose -> Gal2-Xyl-L-Ser-[protein] + UDP  (system)
   Genes: B3GALT6

4. HMR_7205, EC 2.4.1.135
   Gal2-Xyl-L-Ser-[protein] + UDP-glucuronate -> 3-beta-D-glucuronosyl-3-beta-D-galactosyl-4-beta-D-galactosyl-O-beta-D-xylosylprotein + UDP  (system)
   Genes: B3GAT1 or B3GAT2 or B3GAT3

5. HMR_7206, EC 2.4.1.174
   3-beta-D-glucuronosyl-3-beta-D-galactosyl-4-beta-D-galactosyl-O-beta-D-xylosylprotein + UDP-N-acetyl-D-galactosamine -> chondroitin sulfate precursor (GalNAc-GlcA-(Gal)2-Xyl-L-Ser (protein)) + UDP  (system)
   Genes: CSGALNACT1 or CSGALNACT2

6. HMR_7491, EC 2.8.2.5, 2.8.2.35
   chondroitin sulfate precursor (GalNAc-GlcA-(Gal)2-Xyl-L-Ser (protein)) + 2 PAPS -> chondroitin sulfate A (GalNAc4S-GlcA), B (IdoA2S-GalNAc4S), and E (GalNAc4,6diS-GlcA), precursor 1 + 2 PAP  (system)
   Genes: CHST12 or CHST14 or CHST11 or CHST13

7. HMR_7492, EC 2.8.2.17
   chondroitin sulfate A (GalNAc4S-GlcA), B (IdoA2S-GalNAc4S), and E (GalNAc4,6diS-GlcA), precursor 1 + 2 PAPS -> chondroitin sulfate E (GalNAc4,6diS-GlcA), precursor 2 + 2 PAP  (system)
   Genes: CHST7

8. HMR_7493, EC 2.4.1.175, 2.4.1.226
   chondroitin sulfate E (GalNAc4,6diS-GlcA), precursor 2 + UDP-glucuronate -> chondroitin sulfate E (GalNAc4,6diS-GlcA), precursor 3 + UDP  (system)
   Genes: CHPF2 or CHPF or CHSY1 or CHSY3

9. HMR_7494, EC 2.4.1.226
   chondroitin sulfate E (GalNAc4,6diS-GlcA), precursor 3 + UDP-N-acetylglucosamine -> chondroitin sulfate E (GalNAc4,6diS-GlcA), precursor 4 + UDP  (system)
   Genes: CHPF or CHSY1 or CSGALNACT1 or CSGALNACT2 or CHSY3

10. HMR_7551
   chondroitin sulfate E (GalNAc4,6diS-GlcA), precursor 4 + PAPS -> chondroitin sulfate E (GalNAc4,6diS-GlcA), precursor 5a + PAP  (system)
   Genes: CHST12 or CHST14 or CHST11 or CHST13

11. HMR_7553, EC 2.8.2.17
   chondroitin sulfate E (GalNAc4,6diS-GlcA), precursor 5a + PAPS -> chondroitin sulfate E (GalNAc4,6diS-GlcA) proteoglycan + PAP  (system)
   Genes: CHST7

12. HMR_7552, EC 2.8.2.17, 2.8.2.33
   chondroitin sulfate E (GalNAc4,6diS-GlcA), precursor 4 + PAPS -> chondroitin sulfate E (GalNAc4,6diS-GlcA), precursor 5b + PAP  (system)
   Genes: CHST3 or CHST7 or CHST15

13. HMR_7554
   chondroitin sulfate E (GalNAc4,6diS-GlcA), precursor 5b + PAPS -> chondroitin sulfate E (GalNAc4,6diS-GlcA) proteoglycan + PAP  (system)

14. HMR_7495, EC 2.4.1.175, 2.4.1.226
   chondroitin sulfate A (GalNAc4S-GlcA), B (IdoA2S-GalNAc4S), and E (GalNAc4,6diS-GlcA), precursor 1 + UDP-glucuronate -> chondroitin sulfate A (GalNAc4S-GlcA) and B (IdoA2S-GalNAc4S), precursor 2 + UDP  (system)
   Genes: CHPF2 or CHPF or CHSY1 or CHSY3

15. HMR_7496, EC 2.4.1.226
   chondroitin sulfate A (GalNAc4S-GlcA) and B (IdoA2S-GalNAc4S), precursor 2 + UDP-N-acetylglucosamine -> chondroitin sulfate A (GalNAc4S-GlcA) and B (IdoA2S-GalNAc4S), precursor 3 + UDP  (system)
   Genes: CHPF or CHSY1 or CSGALNACT1 or CSGALNACT2 or CHSY3

16. HMR_7497
   chondroitin sulfate A (GalNAc4S-GlcA) and B (IdoA2S-GalNAc4S), precursor 3 -> chondroitin sulfate B (IdoA2S-GalNAc4S), precursor 4  (system)

17. HMR_7509, EC 2.8.2.5, 2.8.2.35
   chondroitin sulfate B (IdoA2S-GalNAc4S), precursor 4 + PAPS -> chondroitin sulfate B (IdoA2S-GalNAc4s), precursor 5 + PAP  (system)
   Genes: CHST12 or CHST14 or CHST11 or CHST13

18. HMR_7510, EC 5.1.3.19, 2.8.2.-
   chondroitin sulfate B (IdoA2S-GalNAc4s), precursor 5 + PAPS -> chondroitin sulfate B - dermatan sulfate (IdoA2S-GalNAc4S) proteoglycan + PAP  (system)
   Genes: DSE or UST

19. HMR_7498
   chondroitin sulfate A (GalNAc4S-GlcA) and B (IdoA2S-GalNAc4S), precursor 3 + PAPS -> chondroitin sulfate A (GalNAc4S-GlcA) proteoglycan + PAP  (system)
   Genes: CHST12 or CHST14 or CHST11 or CHST13

20. HMR_7519, EC 2.8.2.17, 2.8.2.33
   chondroitin sulfate precursor (GalNAc-GlcA-(Gal)2-Xyl-L-Ser (protein)) + 2 PAPS -> chondroitin sulfate C (GalNAc6S-GlcA) and D (GlcNAc6S-GlcA2S), precursor 1 + 2 PAP  (system)
   Genes: CHST3 or CHST7 or CHST15

21. HMR_7490
   chondroitin sulfate C (GalNAc6S-GlcA) and D (GlcNAc6S-GlcA2S), precursor 1 + 2 PAPS -> chondroitin sulfate E (GalNAc4,6diS-GlcA), precursor 2 + 2 PAP  (system)

22. HMR_7520, EC 2.4.1.175, 2.4.1.226
   chondroitin sulfate C (GalNAc6S-GlcA) and D (GlcNAc6S-GlcA2S), precursor 1 + UDP-glucuronate -> chondroitin sulfate C (GalNAc6S-GlcA), precursor 2 + UDP  (system)
   Genes: CHPF2 or CHPF or CHSY1 or CHSY3

23. HMR_7521, EC 2.4.1.226
   chondroitin sulfate C (GalNAc6S-GlcA), precursor 2 + UDP-N-acetylglucosamine -> chondroitin sulfate C (GalNAc6S-GlcA), precursor 3 + UDP  (system)
   Genes: CHPF or CHSY1 or CSGALNACT1 or CSGALNACT2 or CHSY3

24. HMR_7522, EC 2.8.2.17, 2.8.2.33
   chondroitin sulfate C (GalNAc6S-GlcA), precursor 3 + PAPS -> chondroitin sulfate C (GalNAc6S-GlcA) proteoglycan + PAP  (system)
   Genes: CHST3 or CHST7 or CHST15

25. HMR_7534, EC 2.8.2.-
   chondroitin sulfate C (GalNAc6S-GlcA) and D (GlcNAc6S-GlcA2S), precursor 1 + PAPS -> chondroitin sulfate D (GlcNAc6S-GlcA2S) precursor 2 + PAP  (system)
   Genes: UST

26. HMR_7535, EC 2.4.1.175, 2.4.1.226
   chondroitin sulfate D (GlcNAc6S-GlcA2S) precursor 2 + UDP-glucuronate -> chondroitin sulfate D (GlcNAc6S-GlcA2S), precursor 3 + UDP  (system)
   Genes: CHPF2 or CHPF or CHSY1 or CHSY3

27. HMR_7536, EC 2.4.1.226
   chondroitin sulfate D (GlcNAc6S-GlcA2S), precursor 3 + UDP-N-acetylglucosamine -> chondroitin sulfate D (GlcNAc6S-GlcA2S), precursor 4 + UDP  (system)
   Genes: CHPF or CHSY1 or CSGALNACT1 or CSGALNACT2 or CHSY3

28. HMR_7537, EC 2.8.2.17, 2.8.2.33
   chondroitin sulfate D (GlcNAc6S-GlcA2S), precursor 4 + PAPS -> chondroitin sulfate D (GlcNAc6S-GlcA2S), precursor 5 + PAP  (system)
   Genes: CHST3 or CHST7 or CHST15

29. HMR_7538, EC 2.8.2.-
   chondroitin sulfate D (GlcNAc6S-GlcA2S), precursor 5 + PAPS -> chondroitin sulfate D (GlcNAc6S-GlcA2S) proteoglycan + PAP  (system)
   Genes: UST

30. HMR_7207, EC 2.4.1.223
   3-beta-D-glucuronosyl-3-beta-D-galactosyl-4-beta-D-galactosyl-O-beta-D-xylosylprotein + UDP-N-acetylglucosamine -> heparan sulfate, precursor 1 + UDP  (system)
   Genes: EXTL3 or EXTL2

31. HMR_7208, EC 2.4.1.224, 2.4.1.225
   heparan sulfate, precursor 1 + UDP-glucuronate -> heparan sulfate, precursor 2 + UDP  (system)
   Genes: EXT2 or EXT1

32. HMR_7209, EC 2.4.1.223, 2.4.1.224, 2.4.1.225
   heparan sulfate, precursor 2 + UDP-N-acetylglucosamine -> heparan sulfate, precursor 3 + UDP  (system)
   Genes: EXTL3 or EXT2 or EXTL1 or EXT1

33. HMR_7210, EC 2.4.1.224, 2.4.1.225
   heparan sulfate, precursor 3 + UDP-glucuronate -> heparan sulfate, precursor 4 + UDP  (system)
   Genes: EXT2 or EXT1

34. HMR_7211, EC 2.4.1.223, 2.4.1.224, 2.4.1.225
   heparan sulfate, precursor 4 + UDP-N-acetylglucosamine -> heparan sulfate, precursor 5 + UDP  (system)
   Genes: EXTL3 or EXT2 or EXTL1 or EXT1

35. HMR_7212, EC 2.4.1.224, 2.4.1.225
   heparan sulfate, precursor 5 + UDP-glucuronate -> heparan sulfate, precursor 6 + UDP  (system)
   Genes: EXT2 or EXT1

36. HMR_7213, EC 2.4.1.223, 2.4.1.224, 2.4.1.225
   heparan sulfate, precursor 6 + UDP-N-acetylglucosamine -> heparan sulfate, precursor 7 + UDP  (system)
   Genes: EXTL3 or EXT2 or EXTL1 or EXT1

37. HMR_7214, EC 2.4.1.224, 2.4.1.225
   heparan sulfate, precursor 7 + UDP-glucuronate -> heparan sulfate, precursor 8 + UDP  (system)
   Genes: EXT2 or EXT1

38. HMR_7215, EC 2.4.1.223, 2.4.1.224, 2.4.1.225
   heparan sulfate, precursor 8 + UDP-N-acetylglucosamine -> heparan sulfate, precursor 9 + UDP  (system)
   Genes: EXTL3 or EXT2 or EXTL1 or EXT1

39. HMR_7216, EC 2.8.2.8
   4 H2O + heparan sulfate, precursor 9 + 4 PAPS -> 4 acetate + heparan sulfate, precursor 10 + 4 PAP  (system)
   Genes: NDST1 or NDST4 or NDST3 or NDST2

40. HMR_7217, EC 5.1.3.17
   heparan sulfate, precursor 10 -> heparan sulfate, precursor 11  (system)
   Genes: GLCE

41. HMR_7218, EC 2.8.2.-
   heparan sulfate, precursor 11 + 2 PAPS -> heparan sulfate, precursor 12 + 2 PAP  (system)
   Genes: HS2ST1

42. HMR_7219, EC 2.8.2.-
   heparan sulfate, precursor 12 + 3 PAPS -> heparan sulfate, precursor 13 + 3 PAP  (system)
   Genes: HS6ST1 or HS6ST2 or HS6ST3

43. HMR_7220, EC 2.8.2.23
   heparan sulfate, precursor 13 + PAPS -> heparan sulfate, precursor 14 + PAP  (system)
   Genes: HS3ST1 or HS3ST4 or HS3ST5

44. HMR_7221, EC 2.8.2.23, 2.8.2.29
   heparan sulfate, precursor 14 + PAPS -> heparan sulfate, precursor 15 + PAP  (system)
   Genes: HS3ST2 or HS3ST4 or HS3ST5

45. HMR_7222, EC 2.8.2.23, 2.8.2.30
   heparan sulfate, precursor 15 + PAPS -> heparan sulfate proteoglycan + PAP  (system)
   Genes: HS3ST1 or HS3ST3B1 or HS3ST3A1 or HS3ST6 or HS3ST4 or HS3ST5